Lipopolysaccharide biosynthesis in Escherichia coli Envira 8 11
Subsystem of AGORA2 Escherichia coli Envira 8 11, a genome-scale metabolic model of Escherichia coli Envira 8 11, version 2.01. It holds 31 reactions and 30 genes.

- phosphate + Sucrose ⇌ D-Fructose + D-Glucose 1-phosphate in the cytosol. Glucosyltransferase IV, reversible (EC 2.4.1.-), encoded by WP_000810465.1. MetaNetX MNXR79288.
- D-Arabinose 5-phosphate + H2O + Phosphoenolpyruvate ⇌ 3-Deoxy-D-manno-octulosonate 8-phosphate + phosphate in the cytosol. 3-deoxy-D-manno-octulosonic-acid 8-phosphate synthease, reversible (EC 2.5.1.55), encoded by ECENVIRA811_RS09485. MetaNetX MNXR3176.
- H2O + 3-Deoxy-D-manno-octulosonate 8-phosphate → 3-Deoxy-D-manno-2-octulosonate + phosphate in the cytosol. 3-deoxy-manno-octulosonate-8-phosphatase (EC 3.1.3.45), encoded by ECENVIRA811_RS21345. MetaNetX MNXR3175.
- CTP + 3-Deoxy-D-manno-2-octulosonate → CMP-3-deoxy-D-manno-octulosonate + Diphosphate in the cytosol. 3-deoxy-manno-octulosonate cytidylyltransferase (EC 2.7.7.38), encoded by (WP_000011590.1 or ECENVIRA811_RS07485) or (ECENVIRA811_RS03155 or WP_000922446.1 or ECENVIRA811_RS10395). MetaNetX MNXR69298.
- CMP-3-deoxy-D-manno-octulosonate + KDO-lipid IV(A) ⇌ CMP + H+ + KDO(2)-lipid IV(A) in the cytosol. 3-deoxy-D-manno-octulosonic acid transferase (EC 2.4.99.13), no gene assigned. MetaNetX MNXR3620.
- Dodecanoyl-ACP (n-C12:0ACP) + KDO(2)-lipid IV(A) → acyl carrier protein + KDO(2)-lipid IV(A) with laurate in the cytosol. Endotoxin Synthesis (lauroyl transferase) (EC 2.3.1.-), encoded by ECENVIRA811_RS29485 or ECENVIRA811_RS15985 or ECENVIRA811_RS08210 or ECENVIRA811_RS13110. MetaNetX MNXR37169.
- KDO(2)-lipid IV(A) with laurate + Myristoyl-ACP (n-C14:0ACP) → acyl carrier protein + KDO(2)-lipid (A) in the cytosol. Endotoxin Synthesis (myristoyl transferase) (EC 2.3.1.-), no gene assigned. MetaNetX MNXR26675.
- ADP-L-glycero-D-manno-heptose + KDO(2)-lipid (A) → ADP + H+ + heptosyl-kdo2-lipidA in the cytosol. heptosyltransferase I (LPS core synthesis) (EC 2.4.1.-), encoded by ECENVIRA811_RS23520. MetaNetX MNXR2941.
- ADP-L-glycero-D-manno-heptose + heptosyl-kdo2-lipidA → ADP + H+ + heptosyl-heptosyl-kdo2-lipidA in the cytosol. heptosyltransferase II (LPS core synthesis) (EC 2.4.1.-), encoded by ECENVIRA811_RS23515. MetaNetX MNXR2942.
- ATP + heptosyl-heptosyl-kdo2-lipidA → ADP + H+ + phospho-heptosyl-heptosyl-kdo2-lipidA in the cytosol. LPS heptose kinase I (LPS core synthesis) (EC 2.7.1.166), encoded by ECENVIRA811_RS23550. MetaNetX MNXR69227.
- ADP-L-glycero-D-manno-heptose + phospho-heptosyl-heptosyl-kdo2-lipidA → ADP + H+ + heptosyl-phospho-heptosyl-heptosyl-kdo2-lipidA in the cytosol. heptosyltransferase III (LPS core synthesis) (EC 2.4.1.-), encoded by ECENVIRA811_RS23560. MetaNetX MNXR83108.
- ATP + heptosyl-phospho-heptosyl-heptosyl-kdo2-lipidA → ADP + H+ + phospho-heptosyl-phospho-heptosyl-heptosyl-kdo2-lipidA in the cytosol. LPS heptose kinase II (LPS core synthesis) (EC 2.7.1.167), encoded by ECENVIRA811_RS23540. MetaNetX MNXR69228.
- CMP-3-deoxy-D-manno-octulosonate + phospho-heptosyl-phospho-heptosyl-heptosyl-kdo2-lipidA → CMP + H+ + kdo-phospho-heptosyl-phospho-heptosyl-heptosyl-kdo2-lipidA in the cytosol. 3-deoxy-D-manno-octulosonic acid transferase III (LPS core biosynthesis) (EC 2.4.99.12), no gene assigned. MetaNetX MNXR69478.
- dTDP-L-rhamnose + kdo-phospho-heptosyl-phospho-heptosyl-heptosyl-kdo2-lipidA → dTDP + H+ + inner core oligosaccharide lipid A (E coli) in the cytosol. rhamnosyltransferase I (LPS core biosynthesis) (EC 2.4.1.-), no gene assigned. MetaNetX MNXR94267.
- inner core oligosaccharide lipid A (E coli) + UDPglucose → glucosyl-inner core oligosaccharide lipid A + H+ + UDP in the cytosol. glucosyltransferase I (LPS core synthesis) (EC 2.4.1.-), encoded by ECENVIRA811_RS23555. MetaNetX MNXR94192.
- glucosyl-inner core oligosaccharide lipid A + UDPglucose → galactosyl-glucosyl-inner core oligosaccharide lipid A + H+ + UDP in the cytosol. galactosyltransferase I (LPS core synthesis) (EC 2.4.1.-), no gene assigned. MetaNetX MNXR69104.
- galactosyl-glucosyl-inner core oligosaccharide lipid A + UDPglucose → glucosyl-galactosyl-glucosyl-inner core oligosaccharide lipid A + H+ + UDP in the cytosol. glucosyltransferase II (LPS core synthesis) (EC 2.4.1.-), encoded by ECENVIRA811_RS23545. MetaNetX MNXR69158.
- glucosyl-galactosyl-glucosyl-inner core oligosaccharide lipid A + UDPglucose → glucosyl-glucosyl-galactosyl-glucosyl-inner core oligosaccharide lipid A + H+ + UDP in the cytosol. glucosyltransferase III (LPS core synthesis) (EC 2.4.1.-), no gene assigned. MetaNetX MNXR69159.
- ADP-L-glycero-D-manno-heptose + glucosyl-glucosyl-galactosyl-glucosyl-inner core oligosaccharide lipid A → ADP + core oligosaccharide lipid A + H+ in the cytosol. heptosyltransferase IV (LPS core synthesis) (EC 2.4.1.56), encoded by ECENVIRA811_RS23530. MetaNetX MNXR83109.
- CMP-3-deoxy-D-manno-octulosonate + 2,3,23-Tetrakis(beta-hydroxymyristoyl)-D-glucosaminyl-1,6-beta-D-glucosamine 1,4-bisphosphate → CMP + H+ + KDO-lipid IV(A) in the cytosol. 3-deoxy-D-manno-octulosonic acid transferase (EC 2.4.99.12), no gene assigned. MetaNetX MNXR3619.
- Sedoheptulose 7-phosphate ⇌ D-Glycero-D-manno-heptose 7-phosphate in the cytosol. sedoheptulose 7-phosphate isomerase (reversible) (EC 5.3.1.-), no gene assigned. MetaNetX MNXR19002.
- ATP + D-Glycero-D-manno-heptose 7-phosphate → ADP + D-Glycero-D-manno-heptose 1,7-bisphosphate + H+ in the cytosol. D-glycero-D-manno-heptose 7-phosphate kinase (EC 2.7.1.167, 2.7.7.70), no gene assigned. MetaNetX MNXR58824.
- D-Glycero-D-manno-heptose 1,7-bisphosphate + H2O → D-Glycero-D-manno-heptose 1-phosphate + phosphate in the cytosol. D-glycero-D-manno-heptose 1,7-bisphosphate phosphatase (EC 3.1.3.82, 3.1.3.83), encoded by ECENVIRA811_RS03285. MetaNetX MNXR2786.
- ATP + D-Glycero-D-manno-heptose 1-phosphate + H+ → ADP-D-glycero-D-manno-heptose + Diphosphate in the cytosol. D-glycero-D-manno-hepose 1-phosphate adenyltransferase (EC 2.7.1.167, 2.7.7.70), no gene assigned. MetaNetX MNXR74523.
- ADP-D-glycero-D-manno-heptose → ADP-L-glycero-D-manno-heptose in the cytosol. ADP-D-glycero-D-manno-heptose epimerase (EC 5.1.3.20), encoded by ECENVIRA811_RS23510. MetaNetX MNXR74422.
- dTDP-4-dehydro-6-deoxy-L-mannose(2-) + H+ + NADPH ⇌ dTDP-L-rhamnose + NADP+ in the cytosol. dTDP-4-dehydrorhamnose reductase, reversible (EC 1.1.1.133), no gene assigned. MetaNetX MNXR69950.
- H2O + UDP-3-O-(3-hydroxytetradecanoyl)-N-acetylglucosamine → Acetate + UDP-3-O-(3-hydroxytetradecanoyl)-D-glucosamine in the cytosol. UDP-3-O-acetylglucosamine deacetylase (EC 3.5.1.108), encoded by WP_000595482.1 or ECENVIRA811_RS02750. MetaNetX MNXR56025.
- (R)-3-Hydroxytetradecanoyl-[acyl-carrier protein] + UDP-3-O-(3-hydroxytetradecanoyl)-D-glucosamine → acyl carrier protein + H+ + UDP-2,3-bis(3-hydroxytetradecanoyl)glucosamine in the cytosol. UDP-3-O-(3-hydroxymyristoyl)glucosamine acyltransferase (EC 2.3.1.191), encoded by ECENVIRA811_RS03175. MetaNetX MNXR38093.
- 2,3-Bis(3-hydroxytetradecanoyl)-beta-D-glucosaminyl 1-phosphate + UDP-2,3-bis(3-hydroxytetradecanoyl)glucosamine → H+ + Lipid A Disaccharide + UDP in the cytosol. Lipid A disaccaride synthase (EC 2.4.1.182), encoded by WP_000139659.1 or ECENVIRA811_RS03190. MetaNetX MNXR55674.
- ATP + Lipid A Disaccharide → ADP + H+ + 2,3,23-Tetrakis(beta-hydroxymyristoyl)-D-glucosaminyl-1,6-beta-D-glucosamine 1,4-bisphosphate in the cytosol. Tetraacyldisaccharide 4kinase (EC 2.7.1.130), encoded by WP_000570540.1 or ECENVIRA811_RS07470. MetaNetX MNXR5010.
- H2O + UDP-2,3-bis(3-hydroxytetradecanoyl)glucosamine → 2 H+ + 2,3-Bis(3-hydroxytetradecanoyl)-beta-D-glucosaminyl 1-phosphate + UMP in the cytosol. UDP-sugar hydrolase (EC 3.6.1.45), encoded by ECENVIRA811_RS05135. MetaNetX MNXR5314.